One subsystem of 28137.14 (emmamglass/PATHGENN), a genome-scale metabolic model of Prevotella veroralis: 3 reactions and 2 genes.
The model file names no subsystems; reactions are grouped by the subsystem or pathway that their identifiers have in BiGG, VMH, KEGG or MetaCyc, so a group may be only a fragment of its pathway.
Identifiers like myr:MYRA21_3191 are KEGG genes, often of other species, which seem to stand in for this genome's matching genes.

reaction | equation | compartment | EC | gene rule | PMID
L-ribulose-5-phosphate 4-epimerase | L-ribulose-5-phosphate <-> D-Xylulose5-phosphate | cytosol | 5.1.3.4 | myr:MYRA21_3191 | -
CTP:D-ribitol-5-phosphate cytidylyltransferase | Ribitol 5-phosphate + CTP <-> CDP-ribitol + PPi | cytosol | 2.7.7.40 | pfus:ADJ77_05220 | -
UTP:alpha-D-glucose-1-phosphate uridylyltransferase | UTP + Glucose-1-phosphate -> PPi + UDP-glucose | cytosol | 2.7.7.9 | - | -

Subsystem: Pentose and glucuronate interconversions